One subsystem of Path2Models BMID000000141779, a genome-scale metabolic model of Streptococcus pyogenes serotype M28 (strain MGAS6180): 3 reactions and 1 gene.
The model assigns no subsystems; reactions are grouped by the KEGG pathway of their KEGG reaction, so a group may be only a fragment of its pathway. Arrows are two-way because the pipeline did not curate directions.

1. R07897, EC 4.2.1.17, 4.2.1.74
   H2O + OPC4-trans-2-enoyl-CoA <-> OPC4-3-hydroxyacyl-CoA  (intracellular)
   Genes: MetaCyc_GHAD_1551_MONOMER

2. R07893, EC 4.2.1.17, 4.2.1.74
   H2O + OPC6-trans-2-enoyl-CoA <-> OPC6-3-hydroxyacyl-CoA  (intracellular)
   Genes: MetaCyc_GHAD_1551_MONOMER

3. R07889, EC 4.2.1.17, 4.2.1.74
   H2O + OPC8-trans-2-enoyl-CoA <-> OPC8-3-hydroxyacyl-CoA  (intracellular)
   Genes: MetaCyc_GHAD_1551_MONOMER

Subsystem: alpha-Linolenic acid metabolism